Pyruvate metabolism in an organism or community that the file does not name
Subsystem of W290_S156.asm1 (Gibbons-Lab/2023_cdiff_venturelli), a genome-scale metabolic model of an organism or community that the file does not name. It holds 15 reactions and 31 genes.
The model file names no subsystems; reactions are grouped by the subsystem or pathway that their identifiers have in BiGG, VMH, KEGG or MetaCyc, so a group may be only a fragment of its pathway.

1. Acetate kinase, EC 2.7.2.1, 2.7.2.15
   Acetate + ATP ⇌ Acetyl phosphate + ADP  (cytosol)
   Genes: W290_S156_k141_126_60
   Rhea 11352, 11353; KEGG R00315; MetaNetX MNXR95269

2. Acetyl-CoA synthetase, EC 6.2.1.1
   Acetate + ATP + CoA → Acetyl-CoA + AMP + Diphosphate  (cytosol)
   Genes: W290_S156_k141_133_121
   Rhea 23176, 23177; KEGG R00235; MetaNetX MNXR95413

3. Acetaldehyde dehydrogenase (acetylating), EC 1.2.1.10
   Acetaldehyde + CoA + NAD+ ⇌ Acetyl-CoA + H+ + NADH  (cytosol)
   Genes: W290_S156_k141_102_173 or W290_S156_k141_103_20 or W290_S156_k141_118_177 or W290_S156_k141_150_219
   Rhea 23288, 23289; KEGG R00228; MetaNetX MNXR95210

4. Succinyl-CoA:acetate CoA transferase, EC 2.8.3.18
   Acetate + Succinyl-CoA ⇌ Acetyl-CoA + Succinate  (cytosol)
   Genes: W290_S156_k141_153_181
   Rhea 35711, 35712; KEGG R10343; MetaNetX MNXR104636

5. Lactate racemase, EC 5.1.2.1
   L-Lactate ⇌ D-Lactate  (cytosol)
   Genes: W290_S156_k141_126_65
   Rhea 10960, 10961; KEGG R01450; MetaNetX MNXR101281

6. D-lactate dehydrogenase, EC 1.1.1.28
   D-Lactate + NAD+ ⇌ H+ + NADH + Pyruvate  (cytosol)
   Genes: W290_S156_k141_103_47
   Rhea 16369, 16370; KEGG R00704; MetaNetX MNXR101037

7. D3AIBT
   D-3-Amino-isobutanoate + Pyruvate ⇌ 2-Methyl-3-oxopropanoate + L-Alanine  (cytosol)

8. Pyruvate formate lyase, EC 2.3.1.54
   CoA + Pyruvate → Acetyl-CoA + Formate  (cytosol)
   Genes: W290_S156_k141_105_108 or W290_S156_k141_105_109 or W290_S156_k141_126_138 or W290_S156_k141_78_102 or W290_S156_k141_78_103
   Rhea 11844, 11845; KEGG R00212; MetaNetX MNXR102514

9. Sodium transport out via ABC system, EC 3.6.3.15, 3.6.3.7
   ATP [cytosol] + H2O [cytosol] + Sodium [cytosol] → ADP [cytosol] + H+ [cytosol] + Sodium [extracellular space] + Phosphate [cytosol]
   Genes: W290_S156_k141_141_51 or (W290_S156_k141_150_226 and W290_S156_k141_150_227 and W290_S156_k141_150_229 and W290_S156_k141_150_230 and W290_S156_k141_150_231 and W290_S156_k141_150_232 and W290_S156_k141_75_53)
   Rhea 14633, 14634; MetaNetX MNXR101802

10. Oxaloacetate decarboxylase, EC 1.1.1.38, 1.1.1.40, 4.1.1.3
   H+ + Oxaloacetate → CO2 + Pyruvate  (cytosol)
   Genes: W290_S156_k141_99_30
   Rhea 15641, 15642; KEGG R00217; MetaNetX MNXR102097

11. PANO
   H2O + Methylglyoxal + NAD+ → 2 H+ + NADH + Pyruvate  (cytosol)
   Genes: W290_S156_k141_133_132

12. Alcohol dehydrogenase  reverse rxn  acetaldehyde   ethanol, EC 1.1.1.1, 1.1.1.71
   Acetaldehyde + H+ + NADH ⇌ Ethanol + NAD+  (cytosol)
   Genes: W290_S156_k141_150_281
   Rhea 25290, 25291; KEGG R00754; MetaNetX MNXR95725

13. Alcohol dehydrogenase (ethanol), EC 1.1.1.1, 1.1.1.71
   Ethanol + NAD+ ⇌ Acetaldehyde + H+ + NADH  (cytosol)
   Genes: W290_S156_k141_103_20 or W290_S156_k141_150_179 or W290_S156_k141_150_219
   Rhea 25290, 25291; KEGG R00754; MetaNetX MNXR95725

14. MLG
   Reduced glutathione + H+ + Methylglyoxal → S-lactoyl-glutathione  (cytosol)
   Genes: W290_S156_k141_103_73 or W290_S156_k141_118_145 or W290_S156_k141_126_101 or W290_S156_k141_78_11

15. SLGH
   H2O + S-lactoyl-glutathione → Reduced glutathione + 2 H+ + D-Lactate  (cytosol)
   Genes: W290_S156_k141_104_45